# Microbial metabolism in diverse environments - Pseudomonadaceae bacterium T75 (part 2 of 2)
KEGG pathway pbau01120
Organism: Pseudomonadaceae bacterium T75 (Prokaryotes > Bacteria > other Gammaproteobacteria > unclassified Pseudomonadaceae)
The steps and any description are KEGG's general ones. This genome's genes are matched to them by orthology.

Further reactions
  Fumarate + Acetoacetate <=> 4-Fumarylacetoacetate. Acetoacetate + Fumarate <=> 4-Fumarylacetoacetate + H2O (R01364, EC 3.7.1.2). Catalysed by fumarylacetoacetase: fahA (OS670_01780).
  (S)-Malate <=> Glyoxylate. (S)-Malate + CoA <=> Acetyl-CoA + H2O + Glyoxylate (R00472, EC 2.3.3.9). Catalysed by malate synthase: OS670_10680, OS670_14730.
  Pyruvate <=> Phosphoenolpyruvate. ATP + Pyruvate <=> ADP + Phosphoenolpyruvate (R00200, EC 2.7.1.40). Catalysed by pyruvate kinase: pyk (OS670_08010), pyk (OS670_18130).
  Phosphonoacetaldehyde <=> Acetaldehyde. Phosphonoacetaldehyde + H2O <=> Acetaldehyde + Orthophosphate (R00747, EC 3.11.1.1). Catalysed by phosphonoacetaldehyde hydrolase: OS670_16615.
  Pyruvate <=> Acetyl-CoA. Pyruvate + CoA + NAD+ <=> Acetyl-CoA + CO2 + NADH + H+ (R00209, EC 1.2.1.104). Catalysed by pyruvate dehydrogenase E1 component: aceE (OS670_10495); dihydrolipoyl dehydrogenase: lpdA (OS670_05180); pyruvate dehydrogenase E2 component (dihydrolipoyllysine-residue acetyltransferase): aceF (OS670_10500).
  Succinate semialdehyde <=> Succinate. Succinate semialdehyde + NAD+ + H2O <=> Succinate + NADH + H+ (R00713, EC 1.2.1.16). Catalysed by succinate-semialdehyde dehydrogenase / glutarate-semialdehyde dehydrogenase: gabD.
  Succinate semialdehyde <=> Succinate. Succinate semialdehyde + NADP+ + H2O <=> Succinate + NADPH + H+ (R00714, EC 1.2.1.16, 1.2.1.79). Catalysed by succinate-semialdehyde dehydrogenase / glutarate-semialdehyde dehydrogenase: gabD.
  4-Methylcatechol <=> 3-Methyl-cis,cis-hexadienedioate. 4-Methylcatechol + Oxygen <=> 3-Methyl-cis,cis-hexadienedioate (R05299, EC 1.13.11.1). Catalysed by catechol 1,2-dioxygenase: catA.
  3-Methyl-cis,cis-hexadienedioate <=> 3-Methylmuconolactone (R09229, EC 5.5.1.1). Catalysed by muconate cycloisomerase: OS670_01865.
  L-Glutamate <=> L-Glutamine. 2 L-Glutamate + NADP+ <=> L-Glutamine + 2-Oxoglutarate + NADPH + H+ (R00114, EC 1.4.1.13). Catalysed by glutamate synthase (NADPH) large chain: gltB; glutamate synthase (NADPH) small chain: OS670_09895.
  L-Glutamate <=> 2-Oxoglutarate. L-Glutamate + NAD+ + H2O <=> 2-Oxoglutarate + Ammonia + NADH + H+ (R00243, EC 1.4.1.2). Catalysed by glutamate dehydrogenase: OS670_01085.
  2-Oxoglutarate <=> Succinyl-CoA. 2-Oxoglutarate + CoA + NAD+ <=> Succinyl-CoA + CO2 + NADH + H+ (R08549, EC 1.2.1.105). Catalysed by 2-oxoglutarate dehydrogenase E1 component: OS670_05190; dihydrolipoyl dehydrogenase: lpdA; 2-oxoglutarate dehydrogenase E2 component (dihydrolipoamide succinyltransferase): odhB (OS670_05185).
  4-Aminobutanoate <=> Succinate semialdehyde. 4-Aminobutanoate + 2-Oxoglutarate <=> Succinate semialdehyde + L-Glutamate (R01648, EC 2.6.1.19). Catalysed by 5-aminovalerate/4-aminobutyrate aminotransferase: gabT.
  L-Glutamate <=> L-Glutamyl-tRNA(Glu). tRNA(Glu) + L-Glutamate + ATP <=> L-Glutamyl-tRNA(Glu) + Diphosphate + AMP (R05578, EC 6.1.1.17). Catalysed by glutamyl-tRNA synthetase: gltX (OS670_00720).
  L-Glutamyl-tRNA(Glu) <=> (S)-4-Amino-5-oxopentanoate. L-Glutamyl-tRNA(Glu) + NADPH + H+ <=> (S)-4-Amino-5-oxopentanoate + tRNA(Glu) + NADP+ (R04109, EC 1.2.1.70). Catalysed by glutamyl-tRNA reductase: hemA (OS670_17830).
  (S)-4-Amino-5-oxopentanoate <=> 5-Aminolevulinate. 5-Aminolevulinate <=> (S)-4-Amino-5-oxopentanoate (R02272, EC 5.4.3.8). Catalysed by glutamate-1-semialdehyde 2,1-aminomutase: hemL (OS670_10520).
  5-Aminolevulinate <=> Porphobilinogen. 2 5-Aminolevulinate <=> Porphobilinogen + 2 H2O (R00036, EC 4.2.1.24). Catalysed by porphobilinogen synthase: hemB (OS670_10015).
  Porphobilinogen <=> Hydroxymethylbilane. 4 Porphobilinogen + H2O <=> Hydroxymethylbilane + 4 Ammonia (R00084, EC 2.5.1.61). Catalysed by hydroxymethylbilane synthase: hemC (OS670_10090).
  Hydroxymethylbilane <=> Uroporphyrinogen III. Hydroxymethylbilane <=> Uroporphyrinogen III + H2O (R03165, EC 4.2.1.75). Catalysed by uroporphyrinogen-III synthase: OS670_10085.
  Uroporphyrinogen III <=> Precorrin 2. 2 S-Adenosyl-L-methionine + Uroporphyrinogen III <=> 2 S-Adenosyl-L-homocysteine + Precorrin 2 (R03194, EC 2.1.1.107). Catalysed by uroporphyrin-III C-methyltransferase / precorrin-2 dehydrogenase / sirohydrochlorin ferrochelatase: cysG (OS670_04595); uroporphyrin-III C-methyltransferase: cobA (OS670_09420); uroporphyrin-III C-methyltransferase: OS670_10080.
  Precorrin 2 <=> Sirohydrochlorin. Precorrin 2 + NAD+ <=> Sirohydrochlorin + NADH + H+ (R03947, EC 1.3.1.76). Catalysed by uroporphyrin-III C-methyltransferase / precorrin-2 dehydrogenase / sirohydrochlorin ferrochelatase: cysG.
  Isocitrate <=> Glyoxylate. Isocitrate <=> Succinate + Glyoxylate (R00479, EC 4.1.3.1). Catalysed by isocitrate/methylisocitrate lyase: OS670_04710.
  3-Phospho-D-glycerate <=> 3-Phosphonooxypyruvate. 3-Phospho-D-glycerate + NAD+ <=> 3-Phosphonooxypyruvate + NADH + H+ (R01513, EC 1.1.1.95). Catalysed by D-3-phosphoglycerate dehydrogenase / 2-oxoglutarate reductase: serA (OS670_14520).
  Glycerone phosphate <=> Methylglyoxal. Glycerone phosphate <=> Methylglyoxal + Orthophosphate (R01016, EC 4.2.3.3). Catalysed by methylglyoxal synthase: OS670_04970.
  D-Ribose 5-phosphate <=> 5-Phospho-alpha-D-ribose 1-diphosphate. ATP + D-Ribose 5-phosphate <=> AMP + 5-Phospho-alpha-D-ribose 1-diphosphate (R01049, EC 2.7.6.1). Catalysed by ribose-phosphate pyrophosphokinase: OS670_17800.
  L-Serine <=> O-Acetyl-L-serine. L-Serine + Acetyl-CoA <=> O-Acetyl-L-serine + CoA (R00586, EC 2.3.1.30). Catalysed by serine O-acetyltransferase: cysE (OS670_19520), cysE (OS670_19610).
  Hydrogen sulfide + O-Acetyl-L-serine <=> Acetate + L-Cysteine. O-Acetyl-L-serine + Hydrogen sulfide <=> L-Cysteine + Acetate (R00897, EC 2.5.1.47). Catalysed by cysteine synthase: cysK (OS670_01255).
  L-Serine <=> 5,10-Methylenetetrahydromethanopterin. L-Serine + 5,6,7,8-Tetrahydromethanopterin <=> 5,10-Methylenetetrahydromethanopterin + Glycine + H2O (R09099, EC 2.1.2.1). Catalysed by glycine hydroxymethyltransferase: OS670_05030, OS670_15795.
  2-Phospho-D-glycerate <=> 3-Phospho-D-glycerate (R01518, EC 5.4.2.12). Catalysed by 2,3-bisphosphoglycerate-independent phosphoglycerate mutase: gpmI (OS670_14020).
  alpha-D-Glucose 6-phosphate <=> beta-D-Fructose 6-phosphate (R02740, EC 5.3.1.9). Catalysed by glucose-6-phosphate isomerase: pgi.
  Toluate <=> cis-1,2-Dihydroxy-4-methylcyclohexa-3,5-diene-1-carboxylate. Toluate + Oxygen + NADPH + H+ <=> cis-1,2-Dihydroxy-4-methylcyclohexa-3,5-diene-1-carboxylate + NADP+ (R05291, EC 1.14.12.-). Catalysed by benzoate/toluate 1,2-dioxygenase subunit alpha: benA; benzoate/toluate 1,2-dioxygenase subunit beta: benB; benzoate/toluate 1,2-dioxygenase reductase component: benC.
  cis-1,2-Dihydroxy-4-methylcyclohexa-3,5-diene-1-carboxylate <=> 4-Methylcatechol. cis-1,2-Dihydroxy-4-methylcyclohexa-3,5-diene-1-carboxylate + NADP+ <=> 4-Methylcatechol + CO2 + NADPH + H+ (R05293, EC 1.3.1.67). Catalysed by dihydroxycyclohexadiene carboxylate dehydrogenase: OS670_01855.
  Homogentisate <=> 4-Maleylacetoacetate. Homogentisate + Oxygen <=> 4-Maleylacetoacetate (R02519, EC 1.13.11.5). Catalysed by homogentisate 1,2-dioxygenase: hmgA (OS670_01775).
  4-Maleylacetoacetate <=> 4-Fumarylacetoacetate (R03181, EC 5.2.1.2). Catalysed by maleylacetoacetate isomerase: maiA (OS670_16145).
  4-Hydroxybenzoate <=> Phenol. 4-Hydroxybenzoate <=> Phenol + CO2 (R01238, EC 4.1.1.61). Catalysed by flavin prenyltransferase: ubiX (OS670_16640).
  Formate <=> CO2. Formate + NAD+ <=> H+ + CO2 + NADH (R00519, EC 1.17.1.9). Catalysed by formate dehydrogenase major subunit: fdnG (OS670_02485), fdnG (OS670_11445); formate dehydrogenase iron-sulfur subunit: fdxH (OS670_02490), fdxH (OS670_11450); formate dehydrogenase subunit gamma: OS670_02495, OS670_11455.
  4-Hydroxybenzoate <=> 4-Hydroxybenzoyl-CoA. 4-Hydroxybenzoyl-CoA + H2O <=> 4-Hydroxybenzoate + CoA (R01301, EC 3.1.2.23). Catalysed by 4-hydroxybenzoyl-CoA thioesterase: ybgC (OS670_00110).
  Benzoate <=> (1R,6S)-1,6-Dihydroxycyclohexa-2,4-diene-1-carboxylate. Benzoate + NADPH + H+ + Oxygen <=> (1R,6S)-1,6-Dihydroxycyclohexa-2,4-diene-1-carboxylate + NADP+ (R05622, EC 1.14.12.10). Catalysed by benzoate/toluate 1,2-dioxygenase subunit alpha: benA; benzoate/toluate 1,2-dioxygenase subunit beta: benB; benzoate/toluate 1,2-dioxygenase reductase component: benC.
  S-(Hydroxymethyl)glutathione <=> S-Formylglutathione. S-(Hydroxymethyl)glutathione + NAD+ <=> S-Formylglutathione + NADH + H+ (R06983, EC 1.1.1.284). Catalysed by S-(hydroxymethyl)glutathione dehydrogenase / alcohol dehydrogenase: OS670_18665.
  S-Formylglutathione <=> Formate. S-Formylglutathione + H2O <=> Formate + Glutathione (R00527, EC 3.1.2.12). Catalysed by S-formylglutathione hydrolase: fghA (OS670_18670).
  D-Gluconic acid <=> 6-Phospho-D-gluconate. ATP + D-Gluconic acid <=> ADP + 6-Phospho-D-gluconate (R01737, EC 2.7.1.12). Catalysed by gluconokinase: OS670_02300, OS670_15780.
  D-Gluconic acid <=> 2-Keto-D-gluconic acid. D-Gluconic acid + FAD <=> 2-Keto-D-gluconic acid + FADH2 (R01741, EC 1.1.99.3). Catalysed by gluconate 2-dehydrogenase alpha chain: OS670_00530; gluconate 2-dehydrogenase gamma chain: OS670_00525.
  L-Aspartate 4-semialdehyde <=> (2S,4S)-4-Hydroxy-2,3,4,5-tetrahydrodipicolinate. L-Aspartate 4-semialdehyde + Pyruvate <=> (2S,4S)-4-Hydroxy-2,3,4,5-tetrahydrodipicolinate + H2O (R10147, EC 4.3.3.7). Catalysed by 4-hydroxy-tetrahydrodipicolinate synthase: dapA (OS670_00185).
  Ectoine <=> 5-Hydroxyectoine. Ectoine + 2-Oxoglutarate + Oxygen <=> 5-Hydroxyectoine + Succinate + CO2 (R08050, EC 1.14.11.55). Catalysed by ectoine hydroxylase: thpD (OS670_11370).
  Pimeloyl-CoA <=> 6-Carboxyhex-2-enoyl-CoA. Pimeloyl-CoA + NAD+ <=> 6-Carboxyhex-2-enoyl-CoA + NADH + H+ (R05311, EC 1.3.1.62). Catalysed by pimeloyl-CoA dehydrogenase large subunit: OS670_13465; pimeloyl-CoA dehydrogenase small subunit: OS670_13470.
  3-Hydroxypimeloyl-CoA <=> 3-Oxopimeloyl-CoA. 3-Hydroxypimeloyl-CoA + NAD+ <=> 3-Oxopimeloyl-CoA + NADH + H+ (R05305, EC 1.1.1.35). Catalysed by 3-hydroxyacyl-CoA dehydrogenase / enoyl-CoA hydratase / 3-hydroxybutyryl-CoA epimerase / enoyl-CoA isomerase: fadB; 3-hydroxyacyl-CoA dehydrogenase: OS670_13460.
  3-Oxopimeloyl-CoA <=> Glutaryl-CoA. 3-Oxopimeloyl-CoA + CoA <=> Glutaryl-CoA + Acetyl-CoA (R05586, EC 2.3.1.16). Catalysed by acetyl-CoA acyltransferase: fadA, OS670_05835.
  Xanthine <=> Urate. Xanthine + NAD+ + H2O <=> Urate + NADH + H+ (R02103, EC 1.17.1.4). Catalysed by xanthine dehydrogenase YagR molybdenum-binding subunit: OS670_15745; xanthine dehydrogenase YagS FAD-binding subunit: OS670_15740; xanthine dehydrogenase small subunit: xdhA (OS670_18295); xanthine dehydrogenase large subunit: xdhB (OS670_18290); xanthine dehydrogenase YagT iron-sulfur-binding subunit: OS670_15735.
  5-Hydroxyisourate <=> 5-Hydroxy-2-oxo-4-ureido-2,5-dihydro-1H-imidazole-5-carboxylate. 5-Hydroxyisourate + H2O <=> 5-Hydroxy-2-oxo-4-ureido-2,5-dihydro-1H-imidazole-5-carboxylate (R06601, EC 3.5.2.17). Catalysed by 5-hydroxyisourate hydrolase: uraH (OS670_18220).
  (S)-Allantoin <=> Allantoate. (S)-Allantoin + H2O <=> Allantoate (R02425, EC 3.5.2.5). Catalysed by allantoinase: puuE (OS670_18215).
  Urea <=> HCO3- + Ammonia. Urea + 2 H2O <=> HCO3- + 2 Ammonia (R13420, EC 3.5.1.5). Catalysed by urease subunit alpha: ureC (OS670_19185); urease subunit beta: OS670_19190; urease subunit gamma: ureA (OS670_19195).
  Ammonia <=> L-Glutamine. ATP + L-Glutamate + Ammonia <=> ADP + Orthophosphate + L-Glutamine (R00253, EC 6.3.1.2). Catalysed by glutamine synthetase: OS670_13560, OS670_13570, glnA (OS670_14425).
  (S)-Ureidoglycine <=> (S)-Ureidoglycolate. (S)-Ureidoglycine + H2O <=> (S)-Ureidoglycolate + Ammonia (R05554, EC 3.5.3.26). Catalysed by (S)-ureidoglycine aminohydrolase: OS670_18030.
  Acrylic acid <=> Propenoyl-CoA. Acetyl-CoA + Acrylic acid <=> Acetate + Propenoyl-CoA (R05509, EC 2.8.3.12). Catalysed by glutaconate CoA-transferase, subunit A: OS670_04540; glutaconate CoA-transferase, subunit B: OS670_04535.
  Acrylic acid <=> Acrylamide. Acrylic acid + Ammonia <=> Acrylamide + H2O (R05551, EC 3.5.1.4). Catalysed by amidase: OS670_18875.
  3'-Phosphoadenylyl sulfate <=> Adenylyl sulfate. 3'-Phosphoadenylyl sulfate + H2O <=> Adenylyl sulfate + Orthophosphate (R00508, EC 3.1.3.7). Catalysed by 3'(2'), 5'-bisphosphate nucleotidase: cysQ (OS670_14210).
  O-Succinyl-L-homoserine + Hydrogen sulfide <=> L-Homocysteine + Succinate (R01288, EC 2.5.1.-). Catalysed by O-succinylhomoserine sulfhydrylase: OS670_05335.
  Thiosulfate <=> Sulfite. Thiosulfate + Cyanide ion <=> Sulfite + Thiocyanate (R01931, EC 2.8.1.1). Catalysed by thiosulfate/3-mercaptopyruvate sulfurtransferase: OS670_06150, OS670_14915; thiosulfate sulfurtransferase: glpE (OS670_16775); thiosulfate sulfurtransferase: OS670_05690.
  D-Glucose 1-phosphate <=> UDP-glucose. UTP + D-Glucose 1-phosphate <=> Diphosphate + UDP-glucose (R00289, EC 2.7.7.9). Catalysed by UTP--glucose-1-phosphate uridylyltransferase: galU (OS670_02880).
  UDP-glucose <=> UDP-glucuronate. UDP-glucose + H2O + 2 NAD+ <=> UDP-glucuronate + 2 NADH + 2 H+ (R00286, EC 1.1.1.22). Catalysed by UDPglucose 6-dehydrogenase: OS670_07005.
  O-Phospho-L-serine <=> L-Serine. O-Phospho-L-serine + H2O <=> L-Serine + Orthophosphate (R00582, EC 3.1.3.3). Catalysed by phosphoserine phosphatase: serB (OS670_14890); phosphoserine / homoserine phosphotransferase: thrH (OS670_04160).
  Ethanol <=> Acetaldehyde. Ethanol + NADP+ <=> Acetaldehyde + NADPH + H+ (R00746, EC 1.1.1.2). Catalysed by alcohol dehydrogenase (NADP+): OS670_19640.
  Ethanol <=> Acetaldehyde. Ethanol + NAD+ <=> Acetaldehyde + NADH + H+ (R00754, EC 1.1.1.1). Catalysed by S-(hydroxymethyl)glutathione dehydrogenase / alcohol dehydrogenase: OS670_18665; alcohol / (R,R)-butanediol / aldehyde dehydrogenase: OS670_14895.
  D-Fructose 1-phosphate <=> Glycerone phosphate. D-Fructose 1-phosphate <=> Glycerone phosphate + D-Glyceraldehyde (R02568, EC 4.1.2.13). Catalysed by fructose-bisphosphate aldolase, class II: fba.
  alpha-D-Glucose <=> beta-D-Glucose (R01602, EC 5.1.3.3). Catalysed by aldose 1-epimerase: OS670_03170, OS670_04425.
  beta-D-Glucose <=> D-Glucono-1,5-lactone. beta-D-Glucose + NAD+ <=> D-Glucono-1,5-lactone + NADH + H+ (R01520, EC 1.1.1.47). Catalysed by glucose 1-dehydrogenase: OS670_10665.
  beta-D-Glucose <=> D-Glucono-1,5-lactone. beta-D-Glucose + NADP+ <=> D-Glucono-1,5-lactone + NADPH + H+ (R01521, EC 1.1.1.47). Catalysed by glucose 1-dehydrogenase: OS670_10665.
  beta-D-Glucose <=> beta-D-Glucose 6-phosphate. ATP + beta-D-Glucose <=> ADP + beta-D-Glucose 6-phosphate (R01600, EC 2.7.1.2). Catalysed by glucokinase: OS670_04955.
  alpha-D-Glucose <=> alpha-D-Glucose 6-phosphate. ATP + alpha-D-Glucose <=> ADP + alpha-D-Glucose 6-phosphate (R01786, EC 2.7.1.2). Catalysed by glucokinase: OS670_04955.
  D-Glucose 1-phosphate <=> alpha-D-Glucose 6-phosphate (R00959, EC 5.4.2.2). Catalysed by phosphoglucomutase: pgm (OS670_03125); phosphomannomutase / phosphoglucomutase: algC (OS670_10330).
  Butanoyl-CoA <=> Crotonoyl-CoA. Butanoyl-CoA + FAD <=> FADH2 + Crotonoyl-CoA (R01175, EC 1.3.8.1). Catalysed by butyryl-CoA dehydrogenase: OS670_03055.
  Pyridoxamine <=> Pyridoxal. Pyridoxamine + H2O + Oxygen <=> Pyridoxal + Ammonia + Hydrogen peroxide (R01710, EC 1.4.3.5). Catalysed by pyridoxamine 5'-phosphate oxidase: pdxH (OS670_18485).
  Pyridoxine <=> Pyridoxal. Pyridoxine + Oxygen <=> Pyridoxal + Hydrogen peroxide (R01711, EC 1.4.3.5). Catalysed by pyridoxamine 5'-phosphate oxidase: pdxH.
  L-Homoserine <=> O-Phospho-L-homoserine. ATP + L-Homoserine <=> ADP + O-Phospho-L-homoserine (R01771, EC 2.7.1.39). Catalysed by phosphoserine / homoserine phosphotransferase: thrH; homoserine kinase type II: OS670_11920.
  O-Phospho-L-homoserine <=> L-Threonine. O-Phospho-L-homoserine + H2O <=> L-Threonine + Orthophosphate (R01466, EC 4.2.3.1). Catalysed by threonine synthase: thrC (OS670_07765).
  L-Threonine <=> Glycine. L-Threonine <=> Glycine + Acetaldehyde (R00751, EC 4.1.2.48). Catalysed by threonine aldolase: OS670_02850.
  L-Homoserine <=> L-Aspartate 4-semialdehyde. L-Homoserine + NAD+ <=> L-Aspartate 4-semialdehyde + NADH + H+ (R01773, EC 1.1.1.3). Catalysed by homoserine dehydrogenase: OS670_07770.
  L-Homoserine <=> L-Aspartate 4-semialdehyde. L-Homoserine + NADP+ <=> L-Aspartate 4-semialdehyde + NADPH + H+ (R01775, EC 1.1.1.3). Catalysed by homoserine dehydrogenase: OS670_07770.
  L-Homoserine <=> O-Succinyl-L-homoserine. Succinyl-CoA + L-Homoserine <=> CoA + O-Succinyl-L-homoserine (R01777, EC 2.3.1.46). Catalysed by homoserine O-acetyltransferase/O-succinyltransferase: OS670_11035.
  N-Succinyl-LL-2,6-diaminoheptanedioate <=> LL-2,6-Diaminoheptanedioate. N-Succinyl-LL-2,6-diaminoheptanedioate + H2O <=> Succinate + LL-2,6-Diaminoheptanedioate (R02734, EC 3.5.1.18). Catalysed by succinyl-diaminopimelate desuccinylase: dapE (OS670_20460).
  LL-2,6-Diaminoheptanedioate <=> meso-2,6-Diaminoheptanedioate (R02735, EC 5.1.1.7). Catalysed by diaminopimelate epimerase: dapF (OS670_10160).
  meso-2,6-Diaminoheptanedioate <=> L-Lysine. meso-2,6-Diaminoheptanedioate <=> L-Lysine + CO2 (R00451, EC 4.1.1.20). Catalysed by diaminopimelate decarboxylase: lysA (OS670_10155).
  2-Carboxy-2,5-dihydro-5-oxofuran-2-acetate <=> 2-Oxo-2,3-dihydrofuran-5-acetate. 2-Carboxy-2,5-dihydro-5-oxofuran-2-acetate <=> 2-Oxo-2,3-dihydrofuran-5-acetate + CO2 (R03470, EC 4.1.1.44). Catalysed by 4-carboxymuconolactone decarboxylase: OS670_18405.
  3-Hydroxy-3-(4-methylpent-3-en-1-yl)glutaryl-CoA <=> 7-Methyl-3-oxo-6-octenoyl-CoA. 3-Hydroxy-3-(4-methylpent-3-en-1-yl)glutaryl-CoA <=> 7-Methyl-3-oxo-6-octenoyl-CoA + Acetate (R08090, EC 4.1.3.4). Catalysed by hydroxymethylglutaryl-CoA lyase: OS670_03090, OS670_05740.
  7-Methyl-3-oxo-6-octenoyl-CoA <=> 5-Methylhex-4-enoyl-CoA + Acetyl-CoA. 7-Methyl-3-oxo-6-octenoyl-CoA + CoA <=> 5-Methylhex-4-enoyl-CoA + Acetyl-CoA (R08091, EC 2.3.1.16). Catalysed by acetyl-CoA acyltransferase: fadA, OS670_05835.
  (2E)-5-Methylhexa-2,4-dienoyl-CoA <=> 3-Hydroxy-5-methylhex-4-enoyl-CoA. (2E)-5-Methylhexa-2,4-dienoyl-CoA + H2O <=> 3-Hydroxy-5-methylhex-4-enoyl-CoA (R08093, EC 4.2.1.17). Catalysed by 3-hydroxyacyl-CoA dehydrogenase / enoyl-CoA hydratase / 3-hydroxybutyryl-CoA epimerase / enoyl-CoA isomerase: fadB.
  3-Hydroxy-5-methylhex-4-enoyl-CoA <=> 5-Methyl-3-oxo-4-hexenoyl-CoA. 3-Hydroxy-5-methylhex-4-enoyl-CoA + NAD+ <=> 5-Methyl-3-oxo-4-hexenoyl-CoA + NADH + H+ (R08094, EC 1.1.1.35). Catalysed by 3-hydroxyacyl-CoA dehydrogenase / enoyl-CoA hydratase / 3-hydroxybutyryl-CoA epimerase / enoyl-CoA isomerase: fadB.
  5-Methyl-3-oxo-4-hexenoyl-CoA <=> 3-Methylcrotonyl-CoA. 5-Methyl-3-oxo-4-hexenoyl-CoA + CoA <=> 3-Methylcrotonyl-CoA + Acetyl-CoA (R08095, EC 2.3.1.16). Catalysed by acetyl-CoA acyltransferase: fadA, OS670_05835.
  O-Phospho-L-serine <=> 3-Phosphonooxypyruvate. O-Phospho-L-serine + 2-Oxoglutarate <=> 3-Phosphonooxypyruvate + L-Glutamate (R04173, EC 2.6.1.52). Catalysed by phosphoserine aminotransferase: serC (OS670_03830), serC (OS670_04075).
  2,3,4,5-Tetrahydrodipicolinate <=> (2S,4S)-4-Hydroxy-2,3,4,5-tetrahydrodipicolinate. 2,3,4,5-Tetrahydrodipicolinate + NAD+ + H2O <=> (2S,4S)-4-Hydroxy-2,3,4,5-tetrahydrodipicolinate + NADH + H+ (R04198, EC 1.17.1.8). Catalysed by 4-hydroxy-tetrahydrodipicolinate reductase: dapB (OS670_17260).
  2,3,4,5-Tetrahydrodipicolinate <=> (2S,4S)-4-Hydroxy-2,3,4,5-tetrahydrodipicolinate. 2,3,4,5-Tetrahydrodipicolinate + NADP+ + H2O <=> (2S,4S)-4-Hydroxy-2,3,4,5-tetrahydrodipicolinate + NADPH + H+ (R04199, EC 1.17.1.8). Catalysed by 4-hydroxy-tetrahydrodipicolinate reductase: dapB.
  3-Chloro-cis,cis-muconate <=> Protoanemonin. 3-Chloro-cis,cis-muconate <=> Protoanemonin + Hydrochloric acid + CO2 (R05390, EC 5.5.1.1). Catalysed by muconate cycloisomerase: OS670_01865.
  2,3,4,5-Tetrahydrodipicolinate <=> N-Succinyl-2-L-amino-6-oxoheptanedioate. Succinyl-CoA + 2,3,4,5-Tetrahydrodipicolinate + H2O <=> CoA + N-Succinyl-2-L-amino-6-oxoheptanedioate (R04365, EC 2.3.1.117). Catalysed by 2,3,4,5-tetrahydropyridine-2,6-dicarboxylate N-succinyltransferase: dapD (OS670_20485).
  N-Succinyl-LL-2,6-diaminoheptanedioate <=> N-Succinyl-2-L-amino-6-oxoheptanedioate. N-Succinyl-LL-2,6-diaminoheptanedioate + 2-Oxoglutarate <=> N-Succinyl-2-L-amino-6-oxoheptanedioate + L-Glutamate (R04475, EC 2.6.1.17). Catalysed by acetylornithine/N-succinyldiaminopimelate aminotransferase: OS670_05035; N-succinyldiaminopimelate aminotransferase: dapC (OS670_20510).
  Ethanol <=> Acetaldehyde. Ethanol + 2 Ferricytochrome c <=> 2 Ferrocytochrome c + Acetaldehyde + 2 H+ (R05198, EC 1.1.2.8). Catalysed by alcohol dehydrogenase (cytochrome c): exaA (OS670_02440).
  2-Chloroethanol <=> Chloroacetaldehyde. 2-Chloroethanol + 2 Ferricytochrome c <=> Chloroacetaldehyde + 2 Ferrocytochrome c + 2 H+ (R05285, EC 1.1.2.8). Catalysed by alcohol dehydrogenase (cytochrome c): exaA.
  4-Methylmuconolactone <=> 3-Methyl-cis,cis-hexadienedioate (R05300, EC 5.5.1.1). Catalysed by muconate cycloisomerase: OS670_01865.
  trans-3-Chloro-2-propene-1-ol <=> trans-3-Chloroallyl aldehyde. trans-3-Chloro-2-propene-1-ol + NAD+ <=> trans-3-Chloroallyl aldehyde + NADH + H+ (R05233, EC 1.1.1.1). Catalysed by S-(hydroxymethyl)glutathione dehydrogenase / alcohol dehydrogenase: OS670_18665.
  cis-3-Chloro-2-propene-1-ol <=> cis-3-Chloroallyl aldehyde. cis-3-Chloro-2-propene-1-ol + NAD+ <=> cis-3-Chloroallyl aldehyde + NADH + H+ (R05234, EC 1.1.1.1). Catalysed by S-(hydroxymethyl)glutathione dehydrogenase / alcohol dehydrogenase: OS670_18665.
  Benzoylacetyl-CoA <=> Benzoyl-CoA. Benzoylacetyl-CoA + CoA <=> Benzoyl-CoA + Acetyl-CoA (R05506, EC 2.3.1.16). Catalysed by acetyl-CoA acyltransferase: fadA, OS670_05835.
  4-Chlorocatechol <=> 3-Chloro-cis,cis-muconate. 4-Chlorocatechol + Oxygen <=> 3-Chloro-cis,cis-muconate (R04258, EC 1.13.11.1). Catalysed by catechol 1,2-dioxygenase: catA.
  1-Hydroxymethylnaphthalene <=> 1-Naphthaldehyde. 1-Hydroxymethylnaphthalene + NAD+ <=> 1-Naphthaldehyde + NADH + H+ (R06917, EC 1.1.1.1). Catalysed by S-(hydroxymethyl)glutathione dehydrogenase / alcohol dehydrogenase: OS670_18665.
  (2-Naphthyl)methanol <=> 2-Naphthaldehyde. (2-Naphthyl)methanol + NAD+ <=> 2-Naphthaldehyde + NADH + H+ (R06927, EC 1.1.1.1). Catalysed by S-(hydroxymethyl)glutathione dehydrogenase / alcohol dehydrogenase: OS670_18665.
  2-Phenylacetamide <=> Phenylacetic acid. 2-Phenylacetamide + H2O <=> Phenylacetic acid + Ammonia (R02540, EC 3.5.1.4). Catalysed by amidase: OS670_18875.
  Benzamide <=> Benzoate. Benzamide + H2O <=> Benzoate + Ammonia (R05590, EC 3.5.1.4). Catalysed by amidase: OS670_18875.
  Trinitrotoluene <=> 4-Hydroxylamino-2,6-dinitrotoluene. Trinitrotoluene + 2 NADPH + 2 H+ <=> 4-Hydroxylamino-2,6-dinitrotoluene + 2 NADP+ + H2O (R08014, EC 1.-.-.-). Catalysed by N-ethylmaleimide reductase: OS670_01555.
  Trinitrotoluene <=> 4-Hydroxylamino-2,6-dinitrotoluene. Trinitrotoluene + 2 NADH + 2 H+ <=> 4-Hydroxylamino-2,6-dinitrotoluene + 2 NAD+ + H2O (R08017, EC 1.-.-.-). Catalysed by N-ethylmaleimide reductase: OS670_01555.
  Trinitrotoluene <=> 2-Hydroxylamino-4,6-dinitrotoluene. Trinitrotoluene + 2 NADH + 2 H+ <=> 2-Hydroxylamino-4,6-dinitrotoluene + 2 NAD+ + H2O (R08042, EC 1.-.-.-). Catalysed by N-ethylmaleimide reductase: OS670_01555.
  2-Fluorobenzoate <=> 2-Fluorocyclohexadiene-cis,cis-1,2-diol-1-carboxylate. 2-Fluorobenzoate + NADH + H+ + Oxygen <=> 2-Fluorocyclohexadiene-cis,cis-1,2-diol-1-carboxylate + NAD+ (R08100, EC 1.14.12.10). Catalysed by benzoate/toluate 1,2-dioxygenase subunit alpha: benA; benzoate/toluate 1,2-dioxygenase subunit beta: benB; benzoate/toluate 1,2-dioxygenase reductase component: benC.
  2-Fluorobenzoate <=> 6-Fluorocyclohexadiene-cis,cis-1,2-diol-1-carboxylate. 2-Fluorobenzoate + NADH + H+ + Oxygen <=> 6-Fluorocyclohexadiene-cis,cis-1,2-diol-1-carboxylate + NAD+ (R08101, EC 1.14.12.10). Catalysed by benzoate/toluate 1,2-dioxygenase subunit alpha: benA; benzoate/toluate 1,2-dioxygenase subunit beta: benB; benzoate/toluate 1,2-dioxygenase reductase component: benC.
  3-Fluorocatechol <=> 2-Fluoro-cis,cis-muconate. 3-Fluorocatechol + Oxygen <=> 2-Fluoro-cis,cis-muconate (R08114, EC 1.13.11.1). Catalysed by catechol 1,2-dioxygenase: catA.
  4-Fluorocatechol <=> 3-Fluoro-cis,cis-muconate. 4-Fluorocatechol + Oxygen <=> 3-Fluoro-cis,cis-muconate (R08115, EC 1.13.11.1). Catalysed by catechol 1,2-dioxygenase: catA.
  3-Fluoro-cis,cis-muconate <=> 4-Fluoromuconolactone (R08116, EC 5.5.1.1). Catalysed by muconate cycloisomerase: OS670_01865.
  3-Fluorobenzoate <=> 3-Fluorocyclohexadiene-cis,cis-1,2-diol-1-carboxylate. 3-Fluorobenzoate + NADH + Oxygen + H+ <=> 3-Fluorocyclohexadiene-cis,cis-1,2-diol-1-carboxylate + NAD+ (R08108, EC 1.14.12.10). Catalysed by benzoate/toluate 1,2-dioxygenase subunit alpha: benA; benzoate/toluate 1,2-dioxygenase subunit beta: benB; benzoate/toluate 1,2-dioxygenase reductase component: benC.
  3-Fluorocyclohexadiene-cis,cis-1,2-diol-1-carboxylate <=> 3-Fluorocatechol. 3-Fluorocyclohexadiene-cis,cis-1,2-diol-1-carboxylate + NAD+ <=> 3-Fluorocatechol + NADH + CO2 + H+ (R08111, EC 1.3.1.25). Catalysed by dihydroxycyclohexadiene carboxylate dehydrogenase: OS670_01855.
  3-Fluorobenzoate <=> 5-Fluorocyclohexadiene-cis,cis-1,2-diol-1-carboxylate. 3-Fluorobenzoate + NADH + H+ + Oxygen <=> 5-Fluorocyclohexadiene-cis,cis-1,2-diol-1-carboxylate + NAD+ (R08109, EC 1.14.12.10). Catalysed by benzoate/toluate 1,2-dioxygenase subunit alpha: benA; benzoate/toluate 1,2-dioxygenase subunit beta: benB; benzoate/toluate 1,2-dioxygenase reductase component: benC.
  5-Fluorocyclohexadiene-cis,cis-1,2-diol-1-carboxylate <=> 4-Fluorocatechol. 5-Fluorocyclohexadiene-cis,cis-1,2-diol-1-carboxylate + NAD+ <=> 4-Fluorocatechol + NADH + CO2 + H+ (R08112, EC 1.3.1.25). Catalysed by dihydroxycyclohexadiene carboxylate dehydrogenase: OS670_01855.
  4-Fluorobenzoate <=> 4-Fluorocyclohexadiene-cis,cis-1,2-diol-1-carboxylate. 4-Fluorobenzoate + NADH + H+ + Oxygen <=> 4-Fluorocyclohexadiene-cis,cis-1,2-diol-1-carboxylate + NAD+ (R08110, EC 1.14.12.10). Catalysed by benzoate/toluate 1,2-dioxygenase subunit alpha: benA; benzoate/toluate 1,2-dioxygenase subunit beta: benB; benzoate/toluate 1,2-dioxygenase reductase component: benC.
  4-Fluorocyclohexadiene-cis,cis-1,2-diol-1-carboxylate <=> 4-Fluorocatechol. 4-Fluorocyclohexadiene-cis,cis-1,2-diol-1-carboxylate + NAD+ <=> 4-Fluorocatechol + NADH + CO2 + H+ (R08113, EC 1.3.1.25). Catalysed by dihydroxycyclohexadiene carboxylate dehydrogenase: OS670_01855.
  Tetrachlorocatechol <=> Tetrachloro-cis,cis-muconate. Tetrachlorocatechol + Oxygen <=> Tetrachloro-cis,cis-muconate (R09134, EC 1.13.11.1). Catalysed by catechol 1,2-dioxygenase: catA.
  Methanesulfonic acid <=> Sulfite. Methanesulfonic acid + Reduced FMN + Oxygen <=> FMN + Sulfite + H2O + Formaldehyde (R10206, EC 1.14.14.34, 1.14.14.5). Catalysed by FMN reductase: ssuE (OS670_12925); alkanesulfonate monooxygenase: ssuD (OS670_12915).
  3,24-Dioxocholest-4-en-26-oyl-CoA <=> 3-Oxochol-4-en-24-oyl-CoA. 3,24-Dioxocholest-4-en-26-oyl-CoA + CoA <=> 3-Oxochol-4-en-24-oyl-CoA + Propanoyl-CoA (R13467, EC 2.3.1.16). Catalysed by acetyl-CoA acyltransferase: fadA, OS670_05835.
  3,22-Dioxochol-4-en-24-oyl-CoA <=> 3-Oxopregnene-20-carboxyl-CoA. 3,22-Dioxochol-4-en-24-oyl-CoA + CoA <=> 3-Oxopregnene-20-carboxyl-CoA + Acetyl-CoA (R13471, EC 2.3.1.16). Catalysed by acetyl-CoA acyltransferase: fadA, OS670_05835.
  3-[(3aS,4S,5R,7aS)-5-Hydroxy-7a-methyl-1-oxooctahydro-1H-inden-4-yl]-3-oxopropanoyl-CoA <=> (3aS,4S,5R,7aS)-5-Hydroxy-7a-methyl-1-oxooctahydro-1H-indene-4-carboxyl-CoA + Acetyl-CoA. 3-[(3aS,4S,5R,7aS)-5-Hydroxy-7a-methyl-1-oxooctahydro-1H-inden-4-yl]-3-oxopropanoyl-CoA + CoA <=> (3aS,4S,5R,7aS)-5-Hydroxy-7a-methyl-1-oxooctahydro-1H-indene-4-carboxyl-CoA + Acetyl-CoA (R13479, EC 2.3.1.16). Catalysed by acetyl-CoA acyltransferase: fadA, OS670_05835.
  9-Carboxy-6-methyl-3,7-dioxononanoyl-CoA <=> 7-Carboxy-4-methyl-5-oxoheptanoyl-CoA. 9-Carboxy-6-methyl-3,7-dioxononanoyl-CoA + CoA <=> 7-Carboxy-4-methyl-5-oxoheptanoyl-CoA + Acetyl-CoA (R13483, EC 2.3.1.16). Catalysed by acetyl-CoA acyltransferase: fadA, OS670_05835.

Other genes on the map
  fdx (OS670_19555): ISC system 2Fe-2S type ferredoxin [K04755]

Modules complete in this genome
  Ectoine biosynthesis, aspartate => ectoine (M00033)
  Pentose phosphate pathway, non-oxidative phase, fructose-6P => ribose-5P (M00007)
  Entner-Doudoroff pathway, glucose-6P => glyceraldehyde-3P + pyruvate (M00008)
  Assimilatory sulfate reduction, sulfate => H2S (M00176)
  Denitrification, nitrate => nitrogen (M00529)
  Dissimilatory nitrate reduction, nitrate => ammonia (M00530)
  Benzoate degradation, benzoate => catechol / methylbenzoate => methylcatechol (M00551)
  Phosphate acetyltransferase-acetate kinase pathway, acetyl-CoA => acetate (M00579)
  Methylcitrate cycle (M00982)

Related pathways
  Glycolysis / Gluconeogenesis; Citrate cycle (TCA cycle); Pentose phosphate pathway; Fructose and mannose metabolism; Ascorbate and aldarate metabolism; Purine metabolism; Glycine, serine and threonine metabolism; Lysine biosynthesis; Lysine degradation; Tyrosine metabolism; Phenylalanine metabolism; Chlorocyclohexane and chlorobenzene degradation; Benzoate degradation; Fluorobenzoate degradation; Inositol phosphate metabolism; Pyruvate metabolism; Xylene degradation; Toluene degradation; Chloroalkane and chloroalkene degradation; Naphthalene degradation; Aminobenzoate degradation; Glyoxylate and dicarboxylate metabolism; Nitrotoluene degradation; Styrene degradation; Methane metabolism; Carbon fixation by Calvin cycle; Other carbon fixation pathways; Vitamin B6 metabolism; Nicotinate and nicotinamide metabolism; Pinene, camphor and geraniol degradation; Nitrogen metabolism; Sulfur metabolism; Caprolactam degradation
